iYL1228 strain model KP6973: Extracellular exchange
Organism: Klebsiella pneumoniae strain KP6973
289 reactions.

Boundary reactions, extracellular space, leaves the system: (S)-Propane-1,2-diol; 1,3-Propanediol; 1,4-alpha-D-glucan; 1,5-Diaminopentane; 2',3'-Cyclic AMP; 2',3'-Cyclic CMP; 2',3'-Cyclic GMP; 2',3'-Cyclic UMP; 2,3-diaminopropionate; Meso-2,6-Diaminoheptanedioate; 2-Dehydro-3-deoxy-D-gluconate; 3,4-Dihydroxyphenylacetaldehyde; 3 AMP C10H12N5O7P; 3 CMP C9H12N3O8P; Guanosine 3 phosphate C10H12N5O8P; 3-hydroxycinnamic acid; 3-(3-hydroxy-phenyl)propionate; 3 UMP C9H11N2O9P; 4-Aminobutanoate; 4-Hydroxyphenylacetaldehyde; 4-Hydroxyphenylacetate; 5-Dehydro-D-gluconate; L-alanine-D-glutamate-meso-2,6-diaminoheptanedioate; L-alanine-D-glutamate-meso-2,6-diaminoheptanedioate-D-alanine; D-Arabitol; Acetate; Acetaldehyde; N-Acetyl-D-galactosamine; N-Acetyl-D-galactosamine 1-phosphate; N-Acetyl-D-glucosamine; N-Acetyl-D-glucosamine 1-phosphate; N-Acetyl-D-mannosamine; N-Acetylmuramate; 4-Amino-4-deoxy-L-arabinose modified core oligosaccharide lipid A; O-Acetyl-L-serine; Adenine; Adenosine; Adenosylcobalamin; Silver; Agmatine; 2-Oxoglutarate; Beta-Alanine; D-Alanine; L-Alanine; D-Alanyl-D-alanine; D-Allose; AMP C10H12N5O7P; N-Acetyl-D-glucosamine(anhydrous)N-Acetylmuramic acid; L-Arabinose; L-Arginine; L-Ascorbate; L-Asparagine; Arsenite; L-Aspartate; R R 2 3 Butanediol C4H10O2; Butyrate (n-C4:0); Butanesulfonate; Benzoate; Cobinamide; Cob(I)alamin; Cadmium; Cellobiose; Cys Gly C5H10N2O3S; Choline C5H14NO; Citrate; CMP C9H12N3O8P; Core oligosaccharide lipid A; L-Carnitine; Cytosine; Cu+; Hydrogen cyanide; Cyanate; D-Cysteine; L-Cysteine; Cytidine; Deoxyadenosine; DAMP C10H12N5O6P; Decanoate (n-C10:0); DCMP C9H12N3O7P; Deoxycytidine; Dodecanoate (n-C12:0); DGMP C10H12N5O7P; Deoxyguanosine; Dihydroxyacetone; Diacetyl C4H6O2; DIMP C10H12N4O7P; Deoxyinosine; Dimethyl sulfide; Dimethyl sulfoxide; Dopamine; DTMP C10H13N2O8P; DUMP C9H11N2O8P; Deoxyuridine; Ethanolamine; Ethanesulfonate; Ethanol; D-Fructose 6-phosphate; Formaldehyde; Ferric 2,3-dihydroxybenzoylserine; Fe(III)hydroxamate; Ferrichrome; Fe-enterobactin; Generic ferrioxamine-Fe-III; Formate; D-Fructose; Fructoselysine; D-Fructuronate; L-Fucose; Fumarate; D-Glucose 1-phosphate; Sn-Glycero-3-phosphocholine; Sn-Glycero-3-phosphoethanolamine; Glycerophosphoglycerol; Sn-Glycero-3-phospho-1-inositol; Glycerophosphoserine; D-Glucose 6-phosphate; D-Galactose; Beta D-Galactose; Alpha-D-Galactose 1-phosphate; D-Galactarate; D-Galactonate; L-Galactonate; Galactitol; D-Galacturonate; D-Glucosamine; D-Glucosamine 6-phosphate; GDP C10H12N5O11P2; D-Gluconate; D-Glucarate; D-Glucuronate; D-Glucuronate 1-phosphate; L-Glutamine; L-Glutamate; Glycine; D-Glyceraldehyde; Glycine betaine; Glycerol; (R)-Glycerate; Glycerol 2-phosphate; Glycerol 3-phosphate; Glycolate C2H3O3; GMP C10H12N5O8P; Guanosine; Oxidized glutathione; Reduced glutathione; GTP C10H12N5O14P3; Guanine; Hydrogen; H2O; Hydrogen peroxide.
Boundary reactions, extracellular space, leaves the system: Hydrogen sulfide; Hepta-acylated core oligosaccharide lipid A (E. coli); Hepta-acylated KDO(2)-lipid (A); Hexadecanoate (n-C16:0); Hexadecenoate (n-C16:1); Mercury charged 2 Hg; L-Histidine; L-Homoserine; Hexanoate (n-C6:0); Hypoxanthine; L-Idonate; L-Isoleucine; IMP C10H11N4O8P; Indole; Myo-Inositol; Inosine; Isethionic acid; Potassium; KDO(2)-lipid IV(A); D-Lactate; L-Lactate; Lactose C12H22O11; L-Leucine; KDO(2)-lipid (A); Cold adapted KDO(2)-lipid (A); L-Lysine; L-Lyxose; D-Malate; L-Malate; Maltose C12H22O11; Maltohexaose; Maltopentaose; Maltotriose C18H32O16; Maltotetraose; D-Mannose; D-Mannose 6-phosphate; 2(alpha-D-Mannosyl)-D-glycerate; Melibiose C12H22O11; D-Methionine; L-Methionine; L-methionine-R-sulfoxide; L-Methionine Sulfoxide; S-Methyl-L-methionine; D-Mannitol; Methanesulfonate; Nitrous oxide; Nicotinate; Nickel; NMN C11H14N2O8P; Nitric oxide; Nitrite; Nitrate; Superoxide anion; Octadecanoate (n-C18:0); Octadecenoate (n-C18:1); Octanoate (n-C8:0); Ornithine; Orotate C5H3N2O4; Phenylacetaldehyde; Phenethylamine; L-Phenylalanine; Protoheme C34H30FeN4O4; (R)-Pantothenate; Propionate (n-C3:0); Propanal; Phenylpropanoate; Phosphonate; L-Proline; L-Prolinylglycine; Psicoselysine; O-Phospho-L-serine; Putrescine; Pyruvate; Alpha-D-Ribose 5-phosphate; Ribitol; D-Ribose; L-Rhamnose; D-Sorbitol; D-Serine; L-Serine; Shikimate; Sulfur dioxide; Sulfite; Spermidine; Succinate; Sucrose C12H22O11; Sulfoacetate; L-tartrate; Taurine C2H7NO3S; Thiocyanate; Thiamin; L-Threonine; L-Threonine O-3-phosphate; Thymine C5H6N2O2; Thymidine C10H14N2O5; Trimethylamine; Trimethylamine N-oxide; Trehalose; L-Tryptophan; Thiosulfate; Tetradecanoate (n-C14:0); Tetradecenoate (n-C14:1); Tyramine; L-Tyrosine; Phosphotyrosine; UDP-N-acetyl-D-glucosamine; UDP-N-acetyl-D-galactosamine; UDPglucose; UDPgalactose; UDP-D-glucuronate; UMP C9H11N2O9P; Uracil; Urea CH4N2O; Uridine; L-Valine; Xanthine; Xanthosine 5'-phosphate; Xanthosine; D-Xylose; L-Xylulose.
Boundary reactions, extracellular space, both ways: Calcium; Chloride; CO2; Co2+; Copper; Fe2+; Iron (Fe3+); D-Glucose; H+; Magnesium; Manganese; Molybdate; Sodium; Ammonium; O2; Phosphate; Sulfate; Tungstate; Zinc.